workspaceTestingODEs (franciscozorrilla/Chalmers-iGEM2018): Butanoate metabolism
Organism: an organism or community that the file does not name
6 reactions.

1. Butanoyl-CoA:NAD+ trans-2-oxidoreductase (r56), EC 1.3.8.1
   Butanoyl-CoA + Reduced ferredoxin + 2 NAD+ ⇌ Crotonoyl-CoA + Oxidized ferredoxin + 2 NADH  (c_ere)

2. 3-hydroxyacyl-CoA dehydratase (3-hydroxybutanoyl-CoA) (r58), EC 4.2.1.55
   (S)-3-Hydroxybutanoyl-CoA ⇌ Crotonoyl-CoA + H2O  (c_ere)

3. Butanoyl-CoA:acetate CoA-transferase (r57), EC 2.8.3.8
   Acetate + Butanoyl-CoA → Acetyl-CoA + Butyrate  (c_ere)

4. 3-hydroxyacyl-CoA dehydrogenase (acetoacetyl-CoA) (r59), EC 1.1.1.157
   (S)-3-Hydroxybutanoyl-CoA + NAD+ ⇌ Acetoacetyl-CoA + NADH  (c_ere)

5. Ferredoxin:NAD oxidoreductase (r119), EC 1.18.1.3
   Reduced ferredoxin [c_ere] + NAD+ [c_ere] + 2 H+ [c_ere] → Oxidized ferredoxin [c_ere] + NADH [c_ere] + 2 H+ [e]

6. F-type H+-transporting ATPase subunit a (r120), EC 3.6.3.14
   ADP [c_ere] + Phosphate [c_ere] + 4 H+ [e] → ATP [c_ere] + 4 H+ [c_ere]